Phosphatidylethanolamine Biosynthesis PE(22:6(4Z,7Z,10Z,13Z,16Z,19Z)/22:1(13Z)) (SMP0015830, PW016702)

Organism: Homo sapiens
Category: Metabolite Pathway / Metabolic

Description:
Phosphatidylethanolamines (PE) are a class of phospholipids that incorporate a phosphoric acid headgroup into a diacylglycerol backbone. They are the second most abundant phospholipid in eukaryotic cell membranes, and contrary to phosphatidylcholine, it is concentrated with phosphatidylserine in the cell membrane's inner leaflet. In Homo sapiens, there exist two phosphatidylethanolamine biosynthesis pathways. In the visualization, all enzymes that are dark green in colour are membrane-localized. The first pathway synthesizes phosphatidylethanolamine from ethanolamine via the Kennedy pathway. First, the cytosol-localized enzyme choline/ethanolamine kinase catalyzes the conversion of choline into phosphocholine. Second, choline-phosphate cytidylyltransferase, localized to the endoplasmic reticulum membrane, catalyzes the conversion of phosphocholine to CDP-choline. Last, choline/ethanolaminephosphotransferase catalyzes phosphatidylcholine biosynthesis from CDP-choline. It requires either magnesium or manganese ions as cofactors. Phosphatidylethanolamine is also synthesized from phosphatidylserine at the mitochondrial inner membrane by phosphatidylserine decarboxylase. Phosphatidylserine, itself, is synthesized using a base-exchange reaction with phosphatidylcholine. This reaction is catalyzed by phosphatidylserine synthase which is located in the endoplasmic reticulum membrane.

Steps:
1. Ethanolamine + Adenosine triphosphate => Adenosine diphosphate + Hydrogen Ion + O-Phosphoethanolamine; enzyme: Choline kinase alpha (CHKA); EC 2.7.1.82
2. Cytidine triphosphate + O-Phosphoethanolamine => CDP-Ethanolamine + Pyrophosphate; enzyme: Ethanolamine-phosphate cytidylyltransferase (PCYT2); EC 2.7.7.14
3. CDP-Ethanolamine + DG(22:6(4Z,7Z,10Z,13Z,16Z,19Z)/22:1(13Z)/0:0) => Cytidine monophosphate + PE(22:6(4Z,7Z,10Z,13Z,16Z,19Z)/22:1(13Z)); enzyme: Choline/ethanolaminephosphotransferase 1 (CEPT1)
4. PC(22:6(4Z,7Z,10Z,13Z,16Z,19Z)/22:1(13Z)) + L-Serine => Choline + PS(22:6(4Z,7Z,10Z,13Z,16Z,19Z)/22:1(13Z)); enzyme: Phosphatidylserine synthase 1 (PTDSS1); EC 2.7.8.-
5. PS(22:6(4Z,7Z,10Z,13Z,16Z,19Z)/22:1(13Z)) => Carbon dioxide + PE(22:6(4Z,7Z,10Z,13Z,16Z,19Z)/22:1(13Z)); enzyme: Phosphatidylserine decarboxylase proenzyme (PISD)

Linked pathways:
Phosphatidylcholine Biosynthesis via PC(22:6(4Z,7Z,10Z,13Z,16Z,19Z)/22:1(13Z))

Proteins:
Phosphatidylserine synthase 1 (PTDSS1, P48651); Phosphatidylserine decarboxylase proenzyme (PISD, Q9UG56); Ethanolamine-phosphate cytidylyltransferase (PCYT2, Q99447); Choline/ethanolaminephosphotransferase 1 (CEPT1, Q9Y6K0); Choline kinase alpha (CHKA, P35790)

Metabolites:
Adenosine diphosphate; Adenosine triphosphate; CDP-Ethanolamine; Carbon dioxide; Choline; Cytidine monophosphate; Cytidine triphosphate; DG(22:6(4Z,7Z,10Z,13Z,16Z,19Z)/22:1(13Z)/0:0); Ethanolamine; Hydrogen Ion; L-Serine; O-Phosphoethanolamine; PC(22:6(4Z,7Z,10Z,13Z,16Z,19Z)/22:1(13Z)); PE(22:6(4Z,7Z,10Z,13Z,16Z,19Z)/22:1(13Z)); PS(22:6(4Z,7Z,10Z,13Z,16Z,19Z)/22:1(13Z)); Pyrophosphate

References:
PMID 22791820, PMID 10893425, PMID 19915674, PMID 1618328, PMID 16554811, PMID 15489334, PMID 9083101, PMID 14702039